1263005.0 (lanl/friendlyNets): Vitamin B6 metabolism
Organism: Firmicutes bacterium CAG:145
7 reactions and 4 genes.
The model file names no subsystems; reactions are grouped by the subsystem or pathway that their identifiers have in BiGG, VMH, KEGG or MetaCyc, so a group may be only a fragment of its pathway.

- Pyridoxal + ATP => ADP + Pyridoxal phosphate + H+ in the cytosol. ATP:pyridoxal 5'-phosphotransferase (EC 2.7.1.35), encoded by CDB03646.1.
- 4-(Phosphonooxy)-threonine + H2O => 4-Hydroxy-L-threonine + Phosphate in the cytosol. O-Phospho-4-hydroxy-L-threonine phospho-lyase (adding water) (EC 4.2.3.1), encoded by CDB03526.1.
- Pyridoxol + ATP => Pyridoxine phosphate + ADP + H+ in the cytosol. ATP:pyridoxine 5'-phosphotransferase (EC 2.7.1.-, 2.7.1.35), encoded by CDB03646.1.
- O2 + Pyridoxine phosphate => Pyridoxal phosphate + H2O2 in the cytosol. Pyridoxine 5-phosphate:oxygen oxidoreductase (deaminating) (EC 1.4.3.5), encoded by CDB03546.1.
- PM + ATP => ADP + H+ + Pyridoxamine phosphate in the cytosol. ATP:pyridoxal 5'-phosphotransferase (EC 2.7.1.35), encoded by CDB03646.1.
- O2 + Pyridoxamine phosphate + H2O => Pyridoxal phosphate + H2O2 + NH3 in the cytosol. Pyridoxamine-5'-phosphate:oxygen oxidoreductase (deaminating) (EC 1.4.3.5), encoded by CDB03546.1.
- 2-Oxoglutarate + 4-(Phosphonooxy)-threonine <=> 2-Oxo-3-hydroxy-4-phosphobutanoate + L-Glutamate in the cytosol. O-Phospho-4-hydroxy-L-threonine:2-oxoglutarate aminotransferase (EC 2.6.1.52), encoded by CDB03668.1.